Pathway: Biosynthesis of amino acids - Porphyrobacter sp. LM 6
KEGG pathway porl01230
Organism: Porphyrobacter sp. LM 6 (Prokaryotes > Bacteria > Alphaproteobacteria > Porphyrobacter)
The steps and any description are KEGG's general ones. This genome's genes are matched to them by orthology.
Class: Pathway map

This map presents a modular architecture of the biosynthesis pathways of twenty amino acids, which may be viewed as consisting of the core part and its extensions. The core part is the KEGG module for conversion of three-carbon compounds from glyceraldehyde-3P to pyruvate, together with the pathways around serine and glycine. This KEGG module is the most conserved one in the KEGG MODULE database and is found in almost all the completely sequenced genomes. The extensions are the pathways containing the reaction modules RM001, RM033, RM032, and RM002 for biosynthesis of branched-chain amino acids (left) and basic amino acids (bottom), and the pathways for biosynthesis of histidine and aromatic amino acids (top right). It is interesting to note that the so-called essential amino acids that cannot be synthesized in human and other organisms generally appear in these extensions. Furthermore, the bottom extension of basic amino acids appears to be most divergent containing multiple pathways for lysine biosynthesis and multiple gene sets for arginine biosynthesis.

Valine/isoleucine biosynthesis, pyruvate => valine / 2-oxobutanoate => isoleucine (module M00019, complete in this genome):
Step 1: Pyruvate => (S)-2-Acetolactate. (S)-2-Acetolactate + CO2 <=> 2 Pyruvate (R00226, EC 2.2.1.6). Catalysed by acetolactate synthase I/II/III large subunit: BG023_111613, BG023_111825; acetolactate synthase I/III small subunit: BG023_111824.
Step 2: (S)-2-Acetolactate <=> 3-Hydroxy-3-methyl-2-oxobutanoic acid (R05071, EC 1.1.1.86). Catalysed by ketol-acid reductoisomerase: BG023_111823.
Step 3: 3-Hydroxy-3-methyl-2-oxobutanoic acid => (R)-2,3-Dihydroxy-3-methylbutanoate. (R)-2,3-Dihydroxy-3-methylbutanoate + NADP+ <=> 3-Hydroxy-3-methyl-2-oxobutanoic acid + NADPH + H+ (R04440, EC 1.1.1.86). Catalysed by ketol-acid reductoisomerase: BG023_111823.
- Alternative to steps 2-3: (S)-2-Acetolactate => (R)-2,3-Dihydroxy-3-methylbutanoate. (R)-2,3-Dihydroxy-3-methylbutanoate + NADP+ <=> (S)-2-Acetolactate + NADPH + H+ (R04439, EC 1.1.1.86). Catalysed by ketol-acid reductoisomerase: BG023_111823.
Step 4: (R)-2,3-Dihydroxy-3-methylbutanoate => 3-Methyl-2-oxobutanoic acid. (R)-2,3-Dihydroxy-3-methylbutanoate <=> 3-Methyl-2-oxobutanoic acid + H2O (R04441, EC 4.2.1.9). Catalysed by dihydroxy-acid dehydratase: BG023_112073.
Step 5: 3-Methyl-2-oxobutanoic acid <=> L-Valine. L-Valine + 2-Oxoglutarate <=> 3-Methyl-2-oxobutanoic acid + L-Glutamate (R01214, EC 2.6.1.42). Catalysed by branched-chain amino acid aminotransferase: BG023_112330.
Step 6: New starting compound: 2-Oxobutanoate => (S)-2-Aceto-2-hydroxybutanoate. Pyruvate + 2-Oxobutanoate <=> (S)-2-Aceto-2-hydroxybutanoate + CO2 (R08648, EC 2.2.1.6). Catalysed by acetolactate synthase I/II/III large subunit: BG023_111613, BG023_111825; acetolactate synthase I/III small subunit: BG023_111824.
Step 7: (S)-2-Aceto-2-hydroxybutanoate <=> (R)-3-Hydroxy-3-methyl-2-oxopentanoate (R05069, EC 1.1.1.86). Catalysed by ketol-acid reductoisomerase: BG023_111823.
Step 8: (R)-3-Hydroxy-3-methyl-2-oxopentanoate => (R)-2,3-Dihydroxy-3-methylpentanoate. (R)-2,3-Dihydroxy-3-methylpentanoate + NADP+ <=> (R)-3-Hydroxy-3-methyl-2-oxopentanoate + NADPH + H+ (R05068, EC 1.1.1.86). Catalysed by ketol-acid reductoisomerase: BG023_111823.
Step 9: (R)-2,3-Dihydroxy-3-methylpentanoate => (S)-3-Methyl-2-oxopentanoic acid. (R)-2,3-Dihydroxy-3-methylpentanoate <=> (S)-3-Methyl-2-oxopentanoic acid + H2O (R05070, EC 4.2.1.9). Catalysed by dihydroxy-acid dehydratase: BG023_112073.
Step 10: (S)-3-Methyl-2-oxopentanoic acid <=> L-Isoleucine. L-Isoleucine + 2-Oxoglutarate <=> (S)-3-Methyl-2-oxopentanoic acid + L-Glutamate (R02199, EC 2.6.1.42). Catalysed by branched-chain amino acid aminotransferase: BG023_112330.

Lysine biosynthesis, succinyl-DAP pathway, aspartate => lysine (module M00016, complete in this genome):
Step 1: L-Aspartate => 4-Phospho-L-aspartate. ATP + L-Aspartate <=> ADP + 4-Phospho-L-aspartate (R00480, EC 2.7.2.4). Catalysed by aspartate kinase: BG023_1194.
Step 2: 4-Phospho-L-aspartate => L-Aspartate 4-semialdehyde. L-Aspartate 4-semialdehyde + Orthophosphate + NADP+ <=> 4-Phospho-L-aspartate + NADPH + H+ (R02291, EC 1.2.1.11). Catalysed by aspartate-semialdehyde dehydrogenase: BG023_112167.
Step 3: L-Aspartate 4-semialdehyde => (2S,4S)-4-Hydroxy-2,3,4,5-tetrahydrodipicolinate. L-Aspartate 4-semialdehyde + Pyruvate <=> (2S,4S)-4-Hydroxy-2,3,4,5-tetrahydrodipicolinate + H2O (R10147, EC 4.3.3.7). Catalysed by 4-hydroxy-tetrahydrodipicolinate synthase: BG023_112232.
Step 4: (2S,4S)-4-Hydroxy-2,3,4,5-tetrahydrodipicolinate => 2,3,4,5-Tetrahydrodipicolinate. 2,3,4,5-Tetrahydrodipicolinate + NAD+ + H2O <=> (2S,4S)-4-Hydroxy-2,3,4,5-tetrahydrodipicolinate + NADH + H+ (R04198, EC 1.17.1.8). Catalysed by 4-hydroxy-tetrahydrodipicolinate reductase: BG023_115. Alternatively: 2,3,4,5-Tetrahydrodipicolinate + NADP+ + H2O <=> (2S,4S)-4-Hydroxy-2,3,4,5-tetrahydrodipicolinate + NADPH + H+ (R04199, EC 1.17.1.8). Catalysed by 4-hydroxy-tetrahydrodipicolinate reductase: BG023_115.
Step 5: 2,3,4,5-Tetrahydrodipicolinate => N-Succinyl-2-L-amino-6-oxoheptanedioate. Succinyl-CoA + 2,3,4,5-Tetrahydrodipicolinate + H2O <=> CoA + N-Succinyl-2-L-amino-6-oxoheptanedioate (R04365, EC 2.3.1.117). Catalysed by 2,3,4,5-tetrahydropyridine-2,6-dicarboxylate N-succinyltransferase: BG023_11954.
Step 6: N-Succinyl-2-L-amino-6-oxoheptanedioate => N-Succinyl-LL-2,6-diaminoheptanedioate. N-Succinyl-LL-2,6-diaminoheptanedioate + 2-Oxoglutarate <=> N-Succinyl-2-L-amino-6-oxoheptanedioate + L-Glutamate (R04475, EC 2.6.1.17). Catalysed by acetylornithine/N-succinyldiaminopimelate aminotransferase: BG023_11180.
Step 7: N-Succinyl-LL-2,6-diaminoheptanedioate => LL-2,6-Diaminoheptanedioate. N-Succinyl-LL-2,6-diaminoheptanedioate + H2O <=> Succinate + LL-2,6-Diaminoheptanedioate (R02734, EC 3.5.1.18). Catalysed by succinyl-diaminopimelate desuccinylase: BG023_1111.
Step 8: LL-2,6-Diaminoheptanedioate <=> meso-2,6-Diaminoheptanedioate (R02735, EC 5.1.1.7). Catalysed by diaminopimelate epimerase: BG023_111610.
Step 9: meso-2,6-Diaminoheptanedioate => L-Lysine. meso-2,6-Diaminoheptanedioate <=> L-Lysine + CO2 (R00451, EC 4.1.1.20). Catalysed by diaminopimelate decarboxylase: BG023_111336, BG023_112064.

Histidine biosynthesis, PRPP => histidine (module M00026, complete in this genome):
Step 1: 5-Phospho-alpha-D-ribose 1-diphosphate => 1-(5-Phospho-D-ribosyl)-ATP. 1-(5-Phospho-D-ribosyl)-ATP + Diphosphate <=> ATP + 5-Phospho-alpha-D-ribose 1-diphosphate (R01071, EC 2.4.2.17). Catalysed by ATP phosphoribosyltransferase: BG023_111427; ATP phosphoribosyltransferase regulatory subunit: BG023_111329.
Step 2: 1-(5-Phospho-D-ribosyl)-ATP => Phosphoribosyl-AMP. 1-(5-Phospho-D-ribosyl)-ATP + H2O <=> Phosphoribosyl-AMP + Diphosphate (R04035, EC 3.6.1.31). Catalysed by phosphoribosyl-ATP pyrophosphohydrolase: BG023_11970.
Step 3: Phosphoribosyl-AMP => 5-(5-Phospho-D-ribosylaminoformimino)-1-(5-phosphoribosyl)-imidazole-4-carboxamide. Phosphoribosyl-AMP + H2O <=> 5-(5-Phospho-D-ribosylaminoformimino)-1-(5-phosphoribosyl)-imidazole-4-carboxamide (R04037, EC 3.5.4.19). Catalysed by phosphoribosyl-AMP cyclohydrolase: BG023_111898.
Step 4: 5-(5-Phospho-D-ribosylaminoformimino)-1-(5-phosphoribosyl)-imidazole-4-carboxamide <=> N-(5'-Phospho-D-1'-ribulosylformimino)-5-amino-1-(5''-phospho-D-ribosyl)-4-imidazolecarboxamide (R04640, EC 5.3.1.16). Catalysed by phosphoribosylformimino-5-aminoimidazole carboxamide ribotide isomerase: BG023_11968.
Step 5: N-(5'-Phospho-D-1'-ribulosylformimino)-5-amino-1-(5''-phospho-D-ribosyl)-4-imidazolecarboxamide => D-erythro-1-(Imidazol-4-yl)glycerol 3-phosphate. N-(5'-Phospho-D-1'-ribulosylformimino)-5-amino-1-(5''-phospho-D-ribosyl)-4-imidazolecarboxamide + L-Glutamine <=> D-erythro-1-(Imidazol-4-yl)glycerol 3-phosphate + 1-(5'-Phosphoribosyl)-5-amino-4-imidazolecarboxamide + L-Glutamate (R04558, EC 4.3.2.10). Catalysed by imidazole glycerol-phosphate synthase subunit HisF: BG023_11969; imidazole glycerol-phosphate synthase subunit HisH: BG023_11967.
Step 6: D-erythro-1-(Imidazol-4-yl)glycerol 3-phosphate => 3-(Imidazol-4-yl)-2-oxopropyl phosphate. D-erythro-1-(Imidazol-4-yl)glycerol 3-phosphate <=> 3-(Imidazol-4-yl)-2-oxopropyl phosphate + H2O (R03457, EC 4.2.1.19). Catalysed by imidazoleglycerol-phosphate dehydratase: BG023_11965.
Step 7: 3-(Imidazol-4-yl)-2-oxopropyl phosphate => L-Histidinol phosphate. L-Histidinol phosphate + 2-Oxoglutarate <=> 3-(Imidazol-4-yl)-2-oxopropyl phosphate + L-Glutamate (R03243, EC 2.6.1.9). Catalysed by histidinol-phosphate aminotransferase: BG023_11711.
Step 8: L-Histidinol phosphate => L-Histidinol. L-Histidinol phosphate + H2O <=> L-Histidinol + Orthophosphate (R03013, EC 3.1.3.15). Catalysed by histidinol-phosphatase: BG023_11202.
Step 9: L-Histidinol => L-Histidinal. L-Histidinol + NAD+ <=> L-Histidinal + NADH + H+ (R03012, EC 1.1.1.23). Catalysed by histidinol dehydrogenase: BG023_111426.
Step 10: L-Histidinal => L-Histidine. L-Histidinal + H2O + NAD+ <=> L-Histidine + NADH + H+ (R01163, EC 1.1.1.23). Catalysed by histidinol dehydrogenase: BG023_111426.

Shikimate pathway, phosphoenolpyruvate + erythrose-4P => chorismate (module M00022, complete in this genome):
Step 1: Phosphoenolpyruvate + D-Erythrose 4-phosphate => 2-Dehydro-3-deoxy-D-arabino-heptonate 7-phosphate. Phosphoenolpyruvate + D-Erythrose 4-phosphate + H2O <=> 2-Dehydro-3-deoxy-D-arabino-heptonate 7-phosphate + Orthophosphate (R01826, EC 2.5.1.54). Catalysed by 3-deoxy-7-phosphoheptulonate synthase: BG023_112358.
Step 2: 2-Dehydro-3-deoxy-D-arabino-heptonate 7-phosphate => 3-Dehydroquinate. 2-Dehydro-3-deoxy-D-arabino-heptonate 7-phosphate <=> 3-Dehydroquinate + Orthophosphate (R03083, EC 4.2.3.4). Catalysed by 3-dehydroquinate synthase: BG023_111708.
Step 3: 3-Dehydroquinate => 3-Dehydroshikimate. 3-Dehydroquinate <=> 3-Dehydroshikimate + H2O (R03084, EC 4.2.1.10). Catalysed by 3-dehydroquinate dehydratase II: BG023_111532.
Step 4: 3-Dehydroshikimate => Shikimate. Shikimate + NADP+ <=> 3-Dehydroshikimate + NADPH + H+ (R02413, EC 1.1.1.25). Catalysed by shikimate dehydrogenase: BG023_11425.
Step 5: Shikimate => Shikimate 3-phosphate. ATP + Shikimate <=> ADP + Shikimate 3-phosphate (R02412, EC 2.7.1.71). Catalysed by shikimate kinase: BG023_111709.
Step 6: Shikimate 3-phosphate => 5-O-(1-Carboxyvinyl)-3-phosphoshikimate. Phosphoenolpyruvate + Shikimate 3-phosphate <=> Orthophosphate + 5-O-(1-Carboxyvinyl)-3-phosphoshikimate (R03460, EC 2.5.1.19). Catalysed by 3-phosphoshikimate 1-carboxyvinyltransferase: BG023_112179.
Step 7: 5-O-(1-Carboxyvinyl)-3-phosphoshikimate => Chorismate. 5-O-(1-Carboxyvinyl)-3-phosphoshikimate <=> Chorismate + Orthophosphate (R01714, EC 4.2.3.5). Catalysed by chorismate synthase: BG023_11788.

Tryptophan biosynthesis, chorismate => tryptophan (module M00023, complete in this genome):
Step 1: Chorismate => Anthranilate. Chorismate + Ammonia <=> Anthranilate + Pyruvate + H2O (R00985, EC 4.1.3.27). Catalysed by anthranilate synthase component I: BG023_111996; anthranilate synthase component II: BG023_111998. Alternatively: Chorismate + L-Glutamine <=> Anthranilate + Pyruvate + L-Glutamate (R00986, EC 4.1.3.27). Catalysed by anthranilate synthase component I: BG023_111996; anthranilate synthase component II: BG023_111998.
Step 2: Anthranilate => N-(5-Phospho-D-ribosyl)anthranilate. N-(5-Phospho-D-ribosyl)anthranilate + Diphosphate <=> Anthranilate + 5-Phospho-alpha-D-ribose 1-diphosphate (R01073, EC 2.4.2.18). Catalysed by anthranilate phosphoribosyltransferase: BG023_111999.
Step 3: N-(5-Phospho-D-ribosyl)anthranilate <=> 1-(2-Carboxyphenylamino)-1-deoxy-D-ribulose 5-phosphate (R03509, EC 5.3.1.24). Catalysed by phosphoribosylanthranilate isomerase: BG023_112201.
Step 4: 1-(2-Carboxyphenylamino)-1-deoxy-D-ribulose 5-phosphate => Indoleglycerol phosphate. 1-(2-Carboxyphenylamino)-1-deoxy-D-ribulose 5-phosphate <=> Indoleglycerol phosphate + CO2 + H2O (R03508, EC 4.1.1.48). Catalysed by indole-3-glycerol phosphate synthase: BG023_112000.
Step 5: Indoleglycerol phosphate => L-Tryptophan. L-Serine + Indoleglycerol phosphate <=> L-Tryptophan + D-Glyceraldehyde 3-phosphate + H2O (R02722, EC 4.2.1.20). Catalysed by tryptophan synthase alpha chain: BG023_112204; tryptophan synthase beta chain: BG023_112202.

Glycolysis, core module involving three-carbon compounds (module M00002, complete in this genome):
Step 1: Glycerone phosphate <=> D-Glyceraldehyde 3-phosphate. D-Glyceraldehyde 3-phosphate <=> Glycerone phosphate (R01015, EC 5.3.1.1). Catalysed by triosephosphate isomerase (TIM): BG023_111994.
Step 2: D-Glyceraldehyde 3-phosphate <=> 3-Phospho-D-glyceroyl phosphate. D-Glyceraldehyde 3-phosphate + Orthophosphate + NAD+ <=> 3-Phospho-D-glyceroyl phosphate + NADH + H+ (R01061, EC 1.2.1.12). Catalysed by glyceraldehyde 3-phosphate dehydrogenase (phosphorylating): BG023_111777, BG023_112578.
Step 3: 3-Phospho-D-glyceroyl phosphate <=> 3-Phospho-D-glycerate. ATP + 3-Phospho-D-glycerate <=> ADP + 3-Phospho-D-glyceroyl phosphate (R01512, EC 2.7.2.3). Catalysed by phosphoglycerate kinase: BG023_111778.
Step 4: 3-Phospho-D-glycerate <=> 2-Phospho-D-glycerate. 2-Phospho-D-glycerate <=> 3-Phospho-D-glycerate (R01518, EC 5.4.2.11). Catalysed by 2,3-bisphosphoglycerate-dependent phosphoglycerate mutase: BG023_11527.
Step 5: 2-Phospho-D-glycerate <=> Phosphoenolpyruvate. 2-Phospho-D-glycerate <=> Phosphoenolpyruvate + H2O (R00658, EC 4.2.1.11). Catalysed by enolase 1/2/3: BG023_111869.
Step 6: Phosphoenolpyruvate => Pyruvate. ATP + Pyruvate <=> ADP + Phosphoenolpyruvate (R00200, EC 2.7.1.40). Catalysed by pyruvate kinase: BG023_1182.

Threonine biosynthesis, aspartate => homoserine => threonine (module M00018, complete in this genome):
Step 1: L-Aspartate => 4-Phospho-L-aspartate. Reaction R00480 (BG023_1194), as in step 1 of module M00016.
Step 2: 4-Phospho-L-aspartate => L-Aspartate 4-semialdehyde. Reaction R02291 (BG023_112167), as in step 2 of module M00016.
Step 3: L-Aspartate 4-semialdehyde => L-Homoserine. L-Homoserine + NAD+ <=> L-Aspartate 4-semialdehyde + NADH + H+ (R01773, EC 1.1.1.3). Catalysed by homoserine dehydrogenase: BG023_11212. Alternatively: L-Homoserine + NADP+ <=> L-Aspartate 4-semialdehyde + NADPH + H+ (R01775, EC 1.1.1.3). Catalysed by homoserine dehydrogenase: BG023_11212.
Step 4: L-Homoserine => O-Phospho-L-homoserine. ATP + L-Homoserine <=> ADP + O-Phospho-L-homoserine (R01771, EC 2.7.1.39). Catalysed by homoserine kinase type II: BG023_111241.
Step 5: O-Phospho-L-homoserine => L-Threonine. O-Phospho-L-homoserine + H2O <=> L-Threonine + Orthophosphate (R01466, EC 4.2.3.1). Catalysed by threonine synthase: BG023_111462.

Ornithine biosynthesis, glutamate => ornithine (module M00028, complete in this genome):
Step 1: L-Glutamate => N-Acetyl-L-glutamate. Acetyl-CoA + L-Glutamate <=> CoA + N-Acetyl-L-glutamate (R00259, EC 2.3.1.1). Catalysed by glutamate N-acetyltransferase / amino-acid N-acetyltransferase: BG023_111734.
Step 2: N-Acetyl-L-glutamate => N-Acetyl-L-glutamate 5-phosphate. ATP + N-Acetyl-L-glutamate <=> ADP + N-Acetyl-L-glutamate 5-phosphate (R02649, EC 2.7.2.8). Catalysed by acetylglutamate kinase: BG023_11662.
Step 3: N-Acetyl-L-glutamate 5-phosphate => N-Acetyl-L-glutamate 5-semialdehyde. N-Acetyl-L-glutamate 5-semialdehyde + Orthophosphate + NADP+ <=> N-Acetyl-L-glutamate 5-phosphate + NADPH + H+ (R03443, EC 1.2.1.38). Catalysed by N-acetyl-gamma-glutamyl-phosphate reductase: BG023_111264.
Step 4: N-Acetyl-L-glutamate 5-semialdehyde => N-Acetylornithine. N-Acetylornithine + 2-Oxoglutarate <=> N-Acetyl-L-glutamate 5-semialdehyde + L-Glutamate (R02283, EC 2.6.1.11). Catalysed by acetylornithine/N-succinyldiaminopimelate aminotransferase: BG023_11180.
Step 5: N-Acetylornithine => L-Ornithine. N-Acetylornithine + L-Glutamate <=> L-Ornithine + N-Acetyl-L-glutamate (R02282, EC 2.3.1.35). Catalysed by glutamate N-acetyltransferase / amino-acid N-acetyltransferase: BG023_111734.

Pentose phosphate pathway, non-oxidative phase, fructose-6P => ribose-5P (module M00007, complete in this genome):
Step 1: D-Fructose 6-phosphate + D-Glyceraldehyde 3-phosphate <=> D-Erythrose 4-phosphate + D-Xylulose 5-phosphate (R01067, EC 2.2.1.1). Catalysed by transketolase: BG023_111776.
Step 2: D-Erythrose 4-phosphate + D-Fructose 6-phosphate <=> Sedoheptulose 7-phosphate + D-Glyceraldehyde 3-phosphate. Sedoheptulose 7-phosphate + D-Glyceraldehyde 3-phosphate <=> D-Erythrose 4-phosphate + D-Fructose 6-phosphate (R08575, EC 2.2.1.2). Catalysed by transaldolase: BG023_112403.
Step 3: Sedoheptulose 7-phosphate + D-Glyceraldehyde 3-phosphate <=> D-Ribose 5-phosphate + D-Xylulose 5-phosphate (R01641, EC 2.2.1.1). Catalysed by transketolase: BG023_111776.
Step 4: D-Xylulose 5-phosphate <=> D-Ribulose 5-phosphate. D-Ribulose 5-phosphate <=> D-Xylulose 5-phosphate (R01529, EC 5.1.3.1). Catalysed by ribulose-phosphate 3-epimerase: BG023_11348.
Step 5: D-Ribulose 5-phosphate <=> D-Ribose 5-phosphate. D-Ribose 5-phosphate <=> D-Ribulose 5-phosphate (R01056, EC 5.3.1.6). Catalysed by ribose 5-phosphate isomerase B: BG023_111852.

Serine biosynthesis, glycerate-3P => serine (module M00020, complete in this genome):
Step 1: 3-Phospho-D-glycerate <=> 3-Phosphonooxypyruvate. 3-Phospho-D-glycerate + NAD+ <=> 3-Phosphonooxypyruvate + NADH + H+ (R01513, EC 1.1.1.95). Catalysed by D-3-phosphoglycerate dehydrogenase / 2-oxoglutarate reductase: BG023_111328.
Step 2: 3-Phosphonooxypyruvate <=> O-Phospho-L-serine. O-Phospho-L-serine + 2-Oxoglutarate <=> 3-Phosphonooxypyruvate + L-Glutamate (R04173, EC 2.6.1.52). Catalysed by phosphoserine aminotransferase: BG023_111327.
Step 3: O-Phospho-L-serine => L-Serine. O-Phospho-L-serine + H2O <=> L-Serine + Orthophosphate (R00582, EC 3.1.3.3). Catalysed by phosphoserine phosphatase: BG023_111827.

Phenylalanine biosynthesis, chorismate => phenylpyruvate => phenylalanine (module M00024, complete in this genome):
Step 1: Chorismate <=> Prephenate (R01715, EC 5.4.99.5). Catalysed by chorismate mutase: BG023_111555.
Step 2: Prephenate => Phenylpyruvate. Prephenate <=> Phenylpyruvate + H2O + CO2 (R01373, EC 4.2.1.51). Catalysed by prephenate dehydratase: BG023_11817.
Step 3: Phenylpyruvate => L-Phenylalanine. L-Phenylalanine + 2-Oxoglutarate <=> Phenylpyruvate + L-Glutamate (R00694, EC 2.6.1.57, 2.6.1.9). Catalysed by histidinol-phosphate aminotransferase: BG023_11711; aromatic-amino-acid transaminase: BG023_112872.

Tyrosine biosynthesis, chorismate => arogenate => tyrosine (module M00040, complete in this genome):
Step 1: Chorismate => Prephenate. Reaction R01715 (BG023_111555), as in step 1 of module M00024.
Step 2: Prephenate => L-Arogenate. Oxaloacetate + L-Arogenate <=> L-Aspartate + Prephenate (R01731, EC 2.6.1.57). Catalysed by aromatic-amino-acid transaminase: BG023_112872.
Step 3: L-Arogenate => L-Tyrosine. L-Arogenate + NAD+ <=> L-Tyrosine + CO2 + NADH + H+ (R00732, EC 1.3.1.43). Catalysed by cyclohexadieny/prephenate dehydrogenase: BG023_11710.

Citrate cycle, first carbon oxidation, oxaloacetate => 2-oxoglutarate (module M00010, complete in this genome):
Step 1: Oxaloacetate + Acetyl-CoA => Citrate. Citrate + CoA <=> Acetyl-CoA + H2O + Oxaloacetate (R00351, EC 2.3.3.1). Catalysed by citrate synthase: BG023_111154, BG023_112006.
Step 2: Citrate => Isocitrate. Citrate <=> cis-Aconitate + H2O (R01325, EC 4.2.1.3). Catalysed by aconitate hydratase A / 2-methylisocitrate dehydratase: BG023_11796. Then: Isocitrate <=> cis-Aconitate + H2O (R01900, EC 4.2.1.3). Catalysed by aconitate hydratase A / 2-methylisocitrate dehydratase: BG023_11796. Alternatively: Citrate <=> Isocitrate (R01324, EC 4.2.1.3). Catalysed by aconitate hydratase A / 2-methylisocitrate dehydratase: BG023_11796.
Step 3: Isocitrate => 2-Oxoglutarate. Isocitrate + NADP+ <=> Oxalosuccinate + NADPH + H+ (R01899, EC 1.1.1.42). Catalysed by isocitrate dehydrogenase: BG023_112221. Then: Oxalosuccinate <=> 2-Oxoglutarate + CO2 (R00268, EC 1.1.1.42). Catalysed by isocitrate dehydrogenase: BG023_112221. Alternatively: Isocitrate + NADP+ <=> 2-Oxoglutarate + CO2 + NADPH + H+ (R00267, EC 1.1.1.42). Catalysed by isocitrate dehydrogenase: BG023_112221.

Proline biosynthesis, glutamate => proline (module M00015, complete in this genome):
Step 1: L-Glutamate => L-Glutamyl 5-phosphate. ATP + L-Glutamate <=> ADP + L-Glutamyl 5-phosphate (R00239, EC 2.7.2.11). Catalysed by glutamate 5-kinase: BG023_111306.
Step 2: L-Glutamyl 5-phosphate => L-Glutamate 5-semialdehyde. L-Glutamate 5-semialdehyde + Orthophosphate + NADP+ <=> L-Glutamyl 5-phosphate + NADPH + H+ (R03313, EC 1.2.1.41). Catalysed by glutamate-5-semialdehyde dehydrogenase: BG023_11472.
Step 3: L-Glutamate 5-semialdehyde => (S)-1-Pyrroline-5-carboxylate. L-Glutamate 5-semialdehyde <=> (S)-1-Pyrroline-5-carboxylate + H2O (R03314). Non-enzymatic.
Step 4: (S)-1-Pyrroline-5-carboxylate => L-Proline. L-Proline + NADP+ <=> (S)-1-Pyrroline-5-carboxylate + NADPH + H+ (R01251, EC 1.5.1.2). Catalysed by pyrroline-5-carboxylate reductase: BG023_111300.

Arginine biosynthesis, ornithine => arginine (module M00844, complete in this genome):
Step 1: Carbamoyl phosphate + L-Ornithine => L-Citrulline. Carbamoyl phosphate + L-Ornithine <=> Orthophosphate + L-Citrulline (R01398, EC 2.1.3.3). Catalysed by ornithine carbamoyltransferase: BG023_11179.
Step 2: L-Citrulline + L-Aspartate => N-(L-Arginino)succinate. ATP + L-Citrulline + L-Aspartate <=> AMP + Diphosphate + N-(L-Arginino)succinate (R01954, EC 6.3.4.5). Catalysed by argininosuccinate synthase: BG023_112247.
Step 3: N-(L-Arginino)succinate => L-Arginine + Fumarate. N-(L-Arginino)succinate <=> Fumarate + L-Arginine (R01086, EC 4.3.2.1). Catalysed by argininosuccinate lyase: BG023_111338.

Cysteine biosynthesis, serine => cysteine (module M00021, complete in this genome):
Step 1: L-Serine => O-Acetyl-L-serine. L-Serine + Acetyl-CoA <=> O-Acetyl-L-serine + CoA (R00586, EC 2.3.1.30). Catalysed by serine O-acetyltransferase: BG023_112427.
Step 2: O-Acetyl-L-serine + Hydrogen sulfide => L-Cysteine. O-Acetyl-L-serine + Hydrogen sulfide <=> L-Cysteine + Acetate (R00897, EC 2.5.1.47). Catalysed by cysteine synthase: BG023_111279, BG023_111903.

Methionine biosynthesis, aspartate => homoserine => methionine (module M00017, partly present):
Step 1: L-Aspartate => 4-Phospho-L-aspartate. Reaction R00480 (BG023_1194), as in step 1 of module M00016.
Step 2: 4-Phospho-L-aspartate => L-Aspartate 4-semialdehyde. Reaction R02291 (BG023_112167), as in step 2 of module M00016.
Step 3: L-Aspartate 4-semialdehyde => L-Homoserine. Reaction R01773 (BG023_11212), as in step 3 of module M00018. Alternatively: Reaction R01775 (BG023_11212), as in step 3 of module M00018.
Step 4: L-Homoserine => O-Succinyl-L-homoserine. Succinyl-CoA + L-Homoserine <=> CoA + O-Succinyl-L-homoserine (R01777, EC 2.3.1.46). Catalysed by homoserine O-acetyltransferase/O-succinyltransferase: BG023_11712.
Step 5: O-Succinyl-L-homoserine => L-Cystathionine. Reaction R03260. No gene is listed for this step.
Step 6: From the product of step 3: L-Homoserine => O-Phospho-L-homoserine. Reaction R01771 (BG023_111241), as in step 4 of module M00018.
Step 7: O-Phospho-L-homoserine => L-Cystathionine. Reaction R13363. No gene is listed for this step.
Step 8: L-Cystathionine => L-Homocysteine. L-Cystathionine + H2O <=> L-Homocysteine + Ammonia + Pyruvate (R01286, EC 4.4.1.13). Catalysed by cysteine-S-conjugate beta-lyase: BG023_111313.
Step 9: L-Homocysteine => L-Methionine. 5-Methyltetrahydrofolate + L-Homocysteine <=> Tetrahydrofolate + L-Methionine (R00946, EC 2.1.1.13). Catalysed by 5-methyltetrahydrofolate--homocysteine methyltransferase: BG023_11875, BG023_11876. Alternatively: 5-Methyltetrahydropteroyltri-L-glutamate + L-Homocysteine <=> Tetrahydropteroyltri-L-glutamate + L-Methionine (R04405, EC 2.1.1.14). Catalysed by 5-methyltetrahydropteroyltriglutamate--homocysteine methyltransferase: BG023_111147.

Tyrosine biosynthesis, chorismate => HPP => tyrosine (module M00025, partly present):
Step 1: Chorismate => Prephenate. Reaction R01715 (BG023_111555), as in step 1 of module M00024.
Step 2: Prephenate => 3-(4-Hydroxyphenyl)pyruvate. Prephenate + NAD+ <=> 3-(4-Hydroxyphenyl)pyruvate + CO2 + NADH + H+ (R01728, EC 1.3.1.12). Catalysed by cyclohexadieny/prephenate dehydrogenase: BG023_11710.
Step 3: 3-(4-Hydroxyphenyl)pyruvate => L-Tyrosine. L-Tyrosine + 2-Oxoglutarate <=> 3-(4-Hydroxyphenyl)pyruvate + L-Glutamate (R00734, EC 2.6.1.57, 2.6.1.9). Catalysed by histidinol-phosphate aminotransferase: BG023_11711; aromatic-amino-acid transaminase: BG023_112872.

Isoleucine biosynthesis, pyruvate => 2-oxobutanoate (module M00535, partly present):
Step 1: Pyruvate => (R)-2-Methylmalate. Reaction R07399. No gene is listed for this step.
Step 2: (R)-2-Methylmalate => 2-Methylmaleate. (R)-2-Methylmalate <=> 2-Methylmaleate + H2O (R03896, EC 4.2.1.35). Catalysed by 3-isopropylmalate/(R)-2-methylmalate dehydratase large subunit: BG023_112629; 3-isopropylmalate/(R)-2-methylmalate dehydratase small subunit: BG023_112631.
Step 3: 2-Methylmaleate => D-erythro-3-Methylmalate. 2-Methylmaleate + H2O <=> D-erythro-3-Methylmalate (R03898, EC 4.2.1.35). Catalysed by 3-isopropylmalate/(R)-2-methylmalate dehydratase large subunit: BG023_112629; 3-isopropylmalate/(R)-2-methylmalate dehydratase small subunit: BG023_112631.
Step 4: D-erythro-3-Methylmalate => 2-Oxobutanoate. 2-Oxobutanoate + CO2 + NADH + H+ <=> D-erythro-3-Methylmalate + NAD+ (R00994, EC 1.1.1.85). Catalysed by 3-isopropylmalate dehydrogenase: BG023_112322.

Further reactions:
- L-Threonine => 2-Oxobutanoate. L-Threonine <=> 2-Oxobutanoate + Ammonia (R00996, EC 4.3.1.19). Catalysed by threonine dehydratase: BG023_111253, BG023_111663.
- L-Methionine => S-Adenosyl-L-methionine. Orthophosphate + Diphosphate + S-Adenosyl-L-methionine <=> ATP + L-Methionine + H2O (R00177, EC 2.5.1.6). Catalysed by S-adenosylmethionine synthetase: BG023_111082, BG023_11134.
- D-Fructose 1,6-bisphosphate <=> D-Glyceraldehyde 3-phosphate. D-Fructose 1,6-bisphosphate <=> Glycerone phosphate + D-Glyceraldehyde 3-phosphate (R01068, EC 4.1.2.13). Catalysed by fructose-bisphosphate aldolase, class I: BG023_111781.
- L-Arogenate => L-Phenylalanine. L-Arogenate <=> L-Phenylalanine + H2O + CO2 (R00691, EC 4.2.1.51). Catalysed by prephenate dehydratase: BG023_11817.
- D-Ribose 5-phosphate => 5-Phospho-alpha-D-ribose 1-diphosphate. ATP + D-Ribose 5-phosphate <=> AMP + 5-Phospho-alpha-D-ribose 1-diphosphate (R01049, EC 2.7.6.1). Catalysed by ribose-phosphate pyrophosphokinase: BG023_11205.
- 3-Methyl-2-oxobutanoic acid => alpha-Isopropylmalate. alpha-Isopropylmalate + CoA <=> Acetyl-CoA + 3-Methyl-2-oxobutanoic acid + H2O (R01213, EC 2.3.3.13). Catalysed by 2-isopropylmalate synthase: BG023_111819.
- alpha-Isopropylmalate => (2R,3S)-3-Isopropylmalate. (2R,3S)-3-Isopropylmalate <=> alpha-Isopropylmalate (R10170, EC 4.2.1.33). Catalysed by 3-isopropylmalate/(R)-2-methylmalate dehydratase large subunit: BG023_112629; 3-isopropylmalate/(R)-2-methylmalate dehydratase small subunit: BG023_112631.
- (2R,3S)-3-Isopropylmalate => 4-Methyl-2-oxopentanoate. (2R,3S)-3-Isopropylmalate + NAD+ <=> 4-Methyl-2-oxopentanoate + CO2 + NADH + H+ (R10052, EC 1.1.1.85). Catalysed by 3-isopropylmalate dehydrogenase: BG023_112322.
- L-Aspartate => L-Asparagine. ATP + L-Aspartate + L-Glutamine + H2O <=> AMP + Diphosphate + L-Asparagine + L-Glutamate (R00578, EC 6.3.5.4). Catalysed by asparagine synthase (glutamine-hydrolysing): BG023_112054.
- L-Glutamate => L-Glutamine. ATP + L-Glutamate + Ammonia <=> ADP + Orthophosphate + L-Glutamine (R00253, EC 6.3.1.2). Catalysed by glutamine synthetase: BG023_111262.
- L-Glutamine => L-Glutamate. 2 L-Glutamate + NADP+ <=> L-Glutamine + 2-Oxoglutarate + NADPH + H+ (R00114, EC 1.4.1.13). Catalysed by glutamate synthase (NADPH) large chain: BG023_11570; glutamate synthase (NADPH) small chain: BG023_11569.
- L-Threonine <=> Glycine. L-Threonine <=> Glycine + Acetaldehyde (R00751, EC 4.1.2.48). Catalysed by threonine aldolase: BG023_11261.
- Glycine <=> L-Serine. 5,10-Methylenetetrahydrofolate + Glycine + H2O <=> Tetrahydrofolate + L-Serine (R00945, EC 2.1.2.1). Catalysed by glycine hydroxymethyltransferase: BG023_111851.
- L-Serine => Pyruvate. L-Serine <=> Pyruvate + Ammonia (R00220, EC 4.3.1.19). Catalysed by threonine dehydratase: BG023_111253, BG023_111663.
- (S)-1-Pyrroline-5-carboxylate => L-Proline. L-Proline + NAD+ <=> (S)-1-Pyrroline-5-carboxylate + NADH + H+ (R01248, EC 1.5.1.2). Catalysed by pyrroline-5-carboxylate reductase: BG023_111300.
- O-Phospho-L-serine => L-Cysteine. O-Phospho-L-serine + Hydrogen sulfide <=> L-Cysteine + Orthophosphate (R07274, EC 2.5.1.47). Catalysed by cysteine synthase: BG023_111279, BG023_111903.
- L-Phenylalanine => L-Tyrosine. Tetrahydrobiopterin + L-Phenylalanine + Oxygen <=> Dihydrobiopterin + L-Tyrosine + H2O (R01795, EC 1.14.16.1). Catalysed by phenylalanine-4-hydroxylase: BG023_11586.
- L-Histidinol => L-Histidine. L-Histidinol + 2 NAD+ + H2O <=> L-Histidine + 2 NADH + 2 H+ (R01158, EC 1.1.1.23). Catalysed by histidinol dehydrogenase: BG023_111426.
- L-Leucine <=> 4-Methyl-2-oxopentanoate. L-Leucine + 2-Oxoglutarate <=> 4-Methyl-2-oxopentanoate + L-Glutamate (R01090, EC 2.6.1.42). Catalysed by branched-chain amino acid aminotransferase: BG023_112330.

Modules complete in this genome:
- Valine/isoleucine biosynthesis, pyruvate => valine / 2-oxobutanoate => isoleucine (M00019)
- Serine biosynthesis, glycerate-3P => serine (M00020)
- Cysteine biosynthesis, serine => cysteine (M00021)
- Shikimate pathway, phosphoenolpyruvate + erythrose-4P => chorismate (M00022)
- Tryptophan biosynthesis, chorismate => tryptophan (M00023)
- Phenylalanine biosynthesis, chorismate => phenylpyruvate => phenylalanine (M00024)
- Histidine biosynthesis, PRPP => histidine (M00026)
- Ornithine biosynthesis, glutamate => ornithine (M00028)
- Tyrosine biosynthesis, chorismate => arogenate => tyrosine (M00040)
- Citrate cycle, first carbon oxidation, oxaloacetate => 2-oxoglutarate (M00010)
- Glycolysis, core module involving three-carbon compounds (M00002)
- PRPP biosynthesis, ribose-5P => PRPP (M00005)
- Pentose phosphate pathway, non-oxidative phase, fructose-6P => ribose-5P (M00007)
- Proline biosynthesis, glutamate => proline (M00015)
- Lysine biosynthesis, succinyl-DAP pathway, aspartate => lysine (M00016)
- Threonine biosynthesis, aspartate => homoserine => threonine (M00018)
- Isoleucine biosynthesis, threonine => 2-oxobutanoate => isoleucine (M00570)
- Leucine biosynthesis, 2-oxoisovalerate => 2-oxoisocaproate (M00432)
- Arginine biosynthesis, ornithine => arginine (M00844)
